A KEGG organism pathway
Organism: Halomonas sp. KO116 (Prokaryotes > Bacteria > other Gammaproteobacteria > Halomonas)
Projected from a reference pathway through KEGG orthologs, so not all of it need apply to this organism.

Reactions:
  3-Hydroxy-3-(4-methylpent-3-en-1-yl)glutaryl-CoA => 7-Methyl-3-oxo-6-octenoyl-CoA. 3-Hydroxy-3-(4-methylpent-3-en-1-yl)glutaryl-CoA <=> 7-Methyl-3-oxo-6-octenoyl-CoA + Acetate (R08090, EC 4.1.3.4). Catalysed by hydroxymethylglutaryl-CoA lyase: KO116_00796, KO116_00812, KO116_02565.
  7-Methyl-3-oxo-6-octenoyl-CoA => 5-Methylhex-4-enoyl-CoA. 7-Methyl-3-oxo-6-octenoyl-CoA + CoA <=> 5-Methylhex-4-enoyl-CoA + Acetyl-CoA (R08091, EC 2.3.1.16). Catalysed by acetyl-CoA acyltransferase: KO116_01770.
  (2E)-5-Methylhexa-2,4-dienoyl-CoA => 3-Hydroxy-5-methylhex-4-enoyl-CoA. (2E)-5-Methylhexa-2,4-dienoyl-CoA + H2O <=> 3-Hydroxy-5-methylhex-4-enoyl-CoA (R08093, EC 4.2.1.17). Catalysed by 3-hydroxyacyl-CoA dehydrogenase / enoyl-CoA hydratase / 3-hydroxybutyryl-CoA epimerase / enoyl-CoA isomerase: KO116_01769.
  3-Hydroxy-5-methylhex-4-enoyl-CoA => 5-Methyl-3-oxo-4-hexenoyl-CoA. 3-Hydroxy-5-methylhex-4-enoyl-CoA + NAD+ <=> 5-Methyl-3-oxo-4-hexenoyl-CoA + NADH + H+ (R08094, EC 1.1.1.35). Catalysed by 3-hydroxyacyl-CoA dehydrogenase / enoyl-CoA hydratase / 3-hydroxybutyryl-CoA epimerase / enoyl-CoA isomerase: KO116_01769.
  5-Methyl-3-oxo-4-hexenoyl-CoA => 3-Methylcrotonyl-CoA. 5-Methyl-3-oxo-4-hexenoyl-CoA + CoA <=> 3-Methylcrotonyl-CoA + Acetyl-CoA (R08095, EC 2.3.1.16). Catalysed by acetyl-CoA acyltransferase: KO116_01770.
  cis-2-Methyl-5-isopropylhexa-2,5-dienoyl-CoA => 3-Hydroxy-2,6-dimethyl-5-methylene-heptanoyl-CoA. cis-2-Methyl-5-isopropylhexa-2,5-dienoyl-CoA + H2O <=> 3-Hydroxy-2,6-dimethyl-5-methylene-heptanoyl-CoA (R06411, EC 4.2.1.17). Catalysed by 3-hydroxyacyl-CoA dehydrogenase / enoyl-CoA hydratase / 3-hydroxybutyryl-CoA epimerase / enoyl-CoA isomerase: KO116_01769.
  trans-2-Methyl-5-isopropylhexa-2,5-dienoyl-CoA => 3-Hydroxy-2,6-dimethyl-5-methylene-heptanoyl-CoA. trans-2-Methyl-5-isopropylhexa-2,5-dienoyl-CoA + H2O <=> 3-Hydroxy-2,6-dimethyl-5-methylene-heptanoyl-CoA (R06412, EC 4.2.1.17). Catalysed by 3-hydroxyacyl-CoA dehydrogenase / enoyl-CoA hydratase / 3-hydroxybutyryl-CoA epimerase / enoyl-CoA isomerase: KO116_01769.

Name of this pathway: Pinene, camphor and geraniol degradation - Halomonas sp. KO116
KEGG pathway hak00907
Class: Metabolism > Metabolism of terpenoids and polyketides
